A KEGG organism pathway
Organism: Pseudomonas sp. SGAir0191
Projected from a reference pathway through KEGG orthologs, so not all of it need apply to this organism.
Only part of this genome's gene assignments is listed here.

## Reactions
- O-Phospho-4-hydroxy-L-threonine => 2-Amino-3-oxo-4-phosphonooxybutyrate. O-Phospho-4-hydroxy-L-threonine + NAD+ <=> 2-Amino-3-oxo-4-phosphonooxybutyrate + NADH + H+ (R05681, EC 1.1.1.262). Catalysed by 4-hydroxythreonine-4-phosphate dehydrogenase: pdxA (CWR53_20420).
- 2-Amino-3-oxo-4-phosphonooxybutyrate => 3-Amino-2-oxopropyl phosphate. 2-Amino-3-oxo-4-phosphonooxybutyrate <=> 3-Amino-2-oxopropyl phosphate + CO2 (R07406, EC 1.1.1.262). Catalysed by 4-hydroxythreonine-4-phosphate dehydrogenase: pdxA.

This pathway is Vitamin B6 metabolism - Pseudomonas sp. SGAir0191.
KEGG pathway pssg00750
Class: Metabolism > Metabolism of cofactors and vitamins
